EMBL GEMs Thermus scotoductus SA 01: Transport, Outer Membrane Porin
Organism: Thermus scotoductus SA 01
21 reactions.
The model file names no subsystems; reactions are grouped by the subsystem or pathway that their identifiers have in BiGG, VMH, KEGG or MetaCyc, so a group may be only a fragment of its pathway.

1. Calcium (Ca+2) transport via diffusion (extracellular to periplasm) (CA2tex), EC 3.6.3.8
   Calcium [extracellular space] ⇌ Calcium [periplasm]

2. Chloride (Cl-1) transport via diffusion (extracellular to periplasm) (CLtex)
   Chloride [extracellular space] ⇌ Chloride [periplasm]

3. Copper (Cu+1) transport via diffusion (extracellular to periplasm) (CUtex)
   Cu+ [extracellular space] ⇌ Cu+ [periplasm]

4. Decanoate transport via diffusion (extracellular to periplasm) (DCAtex)
   Decanoate (n-C10:0) [extracellular space] ⇌ Decanoate (n-C10:0) [periplasm]

5. Formaldehyde transport via diffusion (extracellular to periplasm) (FALDtex)
   Formaldehyde [extracellular space] ⇌ Formaldehyde [periplasm]

6. Formamide transport via diffusion extracellular to periplasm (FOAMtex)
   Formamide [extracellular space] ⇌ Formamide [periplasm]

7. Glucose transport via diffusion (extracellular to periplasm) (GLCtex)
   D-Glucose [extracellular space] ⇌ D-Glucose [periplasm]

8. Glycerol-3-phosphate transport via diffusion (extracellular to periplasm) (GLYC3Ptex)
   Glycerol 3-phosphate [extracellular space] ⇌ Glycerol 3-phosphate [periplasm]

9. H2O transport via diffusion (extracellular to periplasm) (H2Otex)
   H2O [extracellular space] ⇌ H2O [periplasm]
   Genes: none (spontaneous)

10. Mercury (Hg+2) transport via diffusion (extracellular to periplasm) (HG2tex)
   Hg2+ [extracellular space] ⇌ Hg2+ [periplasm]

11. L-isoleucine transport via diffusion (extracellular to periplasm) (ILEtex)
   L-Isoleucine [extracellular space] ⇌ L-Isoleucine [periplasm]

12. L-leucine transport via diffusion (extracellular to periplasm) (LEUtex)
   L-Leucine [extracellular space] ⇌ L-Leucine [periplasm]

13. L-lysine transport via diffusion (extracellular to periplasm) (LYStex)
   L-Lysine [extracellular space] ⇌ L-Lysine [periplasm]

14. Melibiose transport via diffusion (extracellular to periplasm) (MELIBtex)
   Melibiose [extracellular space] ⇌ Melibiose [periplasm]

15. Magnesium (Mg+2) transport via diffusion (extracellular to periplasm) (MG2tex)
   Magnesium [extracellular space] ⇌ Magnesium [periplasm]

16. Ammonia transport via diffusion (extracellular to periplasm) (NH4tex)
   Ammonium [extracellular space] ⇌ Ammonium [periplasm]
   Genes: none (spontaneous)

17. Nitrate transport via diffusion (extracellular to periplasm) (NO3tex)
   Nitrate [extracellular space] ⇌ Nitrate [periplasm]

18. Octanoate transport via diffusion (extracellular to periplasm) (OCTAtex)
   Octanoate (n-C8:0) [extracellular space] ⇌ Octanoate (n-C8:0) [periplasm]

19. Propionate transport via diffusion (PPAtex)
   Propionate (n-C3:0) [extracellular space] ⇌ Propionate (n-C3:0) [periplasm]

20. Putrescine transport via diffusion (extracellular to periplasm) (PTRCtex)
   Putrescine [extracellular space] ⇌ Putrescine [periplasm]

21. Sulfate transport via diffusion (extracellular to periplasm) (SO4tex)
   Sulfate [extracellular space] ⇌ Sulfate [periplasm]